Cardiolipin Biosynthesis CL(a-13:0/15:0/i-17:0/20:0) (SMP0232224)

Organism: Homo sapiens
Category: Metabolite Pathway / Metabolic

Description:
Cardiolipin (CL) is an important component of the inner mitochondrial membrane where it constitutes about 20% of the total lipid composition. It is essential for the optimal function of numerous enzymes that are involved in mitochondrial energy metabolism (Wikipedia). Cardiolipin biosynthesis occurs mainly in the mitochondria, but there also exists an alternative synthesis route for CDP-diacylglycerol that takes place in the endoplasmic reticulum. This second route may supplement this pathway. All membrane-localized enzymes are coloured dark green in the image. First, dihydroxyacetone phosphate (or glycerone phosphate) from glycolysis is used by the cytosolic enzyme glycerol-3-phosphate dehydrogenase [NAD(+)] to synthesize sn-glycerol 3-phosphate. Second, the mitochondrial outer membrane enzyme glycerol-3-phosphate acyltransferase esterifies an acyl-group to the sn-1 position of sn-glycerol 3-phosphate to form 1-acyl-sn-glycerol 3-phosphate (lysophosphatidic acid or LPA). Third, the enzyme 1-acyl-sn-glycerol-3-phosphate acyltransferase converts LPA into phosphatidic acid (PA or 1,2-diacyl-sn-glycerol 3-phosphate) by esterifying an acyl-group to the sn-2 position of the glycerol backbone. PA is then transferred to the inner mitochondrial membrane to continue cardiolipin synthesis. Fourth, magnesium-dependent phosphatidate cytidylyltransferase catalyzes the conversion of PA into CDP-diacylglycerol. Fifth, CDP-diacylglycerol--glycerol-3-phosphate 3-phosphatidyltransferase synthesizes phosphatidylglycerophosphate (PGP). Sixth, phosphatidylglycerophosphatase and protein-tyrosine phosphatase dephosphorylates PGP to form phosphatidylglycerol (PG). Last, cardiolipin synthase catalyzes the synthesis of cardiolipin by transferring a phosphatidyl group from a second CDP-diacylglycerol to PG. It requires a divalent metal cation cofactor.

Proteins:
Glycerol-3-phosphate dehydrogenase [NAD(+)], cytoplasmic (GPD1, P21695); 1-Acyl-sn-glycerol-3-phosphate acyltransferase epsilon (AGPAT5, Q9NUQ2); Phosphatidate cytidylyltransferase 2 (CDS2, O95674); CDP-diacylglycerol--glycerol-3-phosphate 3-phosphatidyltransferase, mitochondrial (PGS1, Q32NB8); Phosphatidylglycerophosphatase and protein-tyrosine phosphatase 1 (PTPMT1, Q8WUK0); Cardiolipin synthase (CRLS1, Q9UJA2); Glycerol-3-phosphate acyltransferase

Genes in the diagram:
GPAM

Metabolites:
Anteisotridecanoyl-CoA; Coenzyme A; Cytidine monophosphate; Cytidine triphosphate; Dihydroxyacetone phosphate; Glycerol 3-phosphate; Hydrogen Ion; LysoPA(a-13:0/0:0); NAD; NADH; Pentadecanoyl-CoA; PG(16:0/16:0); Phosphate; Pyrophosphate; Water

Reactions among these elements:
1. Dihydroxyacetone phosphate + NADH => Glycerol 3-phosphate + NAD; catalyst: Glycerol-3-phosphate dehydrogenase [NAD(+)], cytoplasmic (GPD1)
2. Anteisotridecanoyl-CoA + Glycerol 3-phosphate => Coenzyme A + LysoPA(a-13:0/0:0); catalyst: Glycerol-3-phosphate acyltransferase (GPAM)

References:
PMID 16678169, PMID 21173190, PMID 22409430, PMID 18238778, PMID 16460752, PMID 24549054, PMID 7772607, PMID 14702039, PMID 17974005